Fatty acid activation (cytosolic) in Homo sapiens
Subsystem of m2GEM (ssbio/Alveolar-Macrophage), a genome-scale metabolic model of Homo sapiens. It holds 67 reactions and 15 genes.

- ATP + butyrate + CoA -> AMP + butyryl-CoA + PPi in the cytosol. Butanoate:CoA ligase (AMP-forming) (EC 6.2.1.2), encoded by ACSM3 or ACSM2B or ACSM1 or ACSM5 or ACSM2A.
- ATP + CoA + valeric acid -> AMP + pentanoyl-CoA + PPi in the cytosol. MAR00165 (EC 6.2.1.2), encoded by ACSM3 or ACSM2B or ACSM1 or ACSM5 or ACSM2A.
- ATP + CoA + hexanoic acid -> AMP + hexanoyl-CoA + PPi in the cytosol. MAR00168 (EC 6.2.1.2), encoded by ACSM3 or ACSM2B or ACSM1 or ACSM5 or ACSM2A.
- ATP + CoA + heptylic acid -> AMP + heptanoyl-CoA + PPi in the cytosol. MAR00171 (EC 6.2.1.2), encoded by ACSM3 or ACSM2B or ACSM1 or ACSM5 or ACSM2A.
- ATP + CoA + octanoic acid -> AMP + octanoyl-CoA + PPi in the cytosol. MAR00174 (EC 6.2.1.2), encoded by ACSM3 or ACSM2B or ACSM1 or ACSM5 or ACSM2A.
- ATP + CoA + nonanoic acid -> AMP + nonanoyl-CoA + PPi in the cytosol. MAR00177 (EC 6.2.1.2), encoded by ACSM3 or ACSM2B or ACSM1 or ACSM5 or ACSM2A.
- ATP + CoA + decanoic acid -> AMP + decanoyl-CoA + PPi in the cytosol. MAR00180 (EC 6.2.1.2), encoded by ACSM3 or ACSM2B or ACSM1 or ACSM5 or ACSM2A.
- ATP + CoA + undecylic acid -> AMP + PPi + undecanoyl-CoA in the cytosol. MAR00184 (EC 6.2.1.2), encoded by ACSM3 or ACSM2B or ACSM1 or ACSM5 or ACSM2A.
- ATP + CoA + lauric acid -> AMP + lauroyl-CoA + PPi in the cytosol. MAR00188 (EC 6.2.1.3), encoded by ACSL4 or ACSBG1 or ACSL3 or ACSBG2 or SLC27A2 or ACSL1 or ACSL6 or ACSL5.
- ATP + CoA + tridecylic acid -> AMP + PPi + tridecanoyl-CoA in the cytosol. MAR00192 (EC 6.2.1.3), encoded by ACSL4 or ACSBG1 or ACSL3 or ACSBG2 or SLC27A2 or ACSL1 or ACSL6 or ACSL5.
- ATP + CoA + myristic acid -> AMP + myristoyl-CoA + PPi in the cytosol. MAR00196 (EC 6.2.1.3), encoded by ACSL4 or ACSBG1 or ACSL3 or ACSBG2 or SLC27A2 or ACSL1 or ACSL6 or ACSL5.
- (9E)-tetradecenoic acid + ATP + CoA -> (9E)-tetradecenoyl-CoA + AMP + PPi in the cytosol. MAR00200 (EC 6.2.1.3), encoded by ACSL4 or ACSBG1 or ACSL3 or ACSBG2 or SLC27A2 or ACSL1 or ACSL6 or ACSL5.
- (7Z)-tetradecenoic acid + ATP + CoA -> (7Z)-tetradecenoyl-CoA + AMP + PPi in the cytosol. MAR00204 (EC 6.2.1.3), encoded by ACSL4 or ACSBG1 or ACSL3 or ACSBG2 or SLC27A2 or ACSL1 or ACSL6 or ACSL5.
- ATP + CoA + physeteric acid -> 5-tetradecenoyl-CoA + AMP + PPi in the cytosol. MAR00209 (EC 6.2.1.3), encoded by ACSL4 or ACSBG1 or ACSL3 or ACSBG2 or SLC27A2 or ACSL1 or ACSL6 or ACSL5.
- ATP + CoA + pentadecylic acid -> AMP + pentadecanoyl-CoA + PPi in the cytosol. MAR00213 (EC 6.2.1.3), encoded by ACSL4 or ACSBG1 or ACSL3 or ACSBG2 or SLC27A2 or ACSL1 or ACSL6 or ACSL5.
- ATP + CoA + palmitate -> AMP + palmitoyl-CoA + PPi in the cytosol. Palmitate:CoA ligase (AMP-forming) (EC 6.2.1.3), encoded by ACSL4 or ACSBG1 or ACSL3 or ACSBG2 or SLC27A2 or ACSL1 or ACSL6 or ACSL5. PMID 8584017, 10548543, 17379924, 17681178.
- ATP + CoA + palmitolate -> AMP + palmitoleoyl-CoA + PPi in the cytosol. MAR00226 (EC 6.2.1.3), encoded by ACSL4 or ACSBG1 or ACSL3 or ACSBG2 or SLC27A2 or ACSL1 or ACSL6 or ACSL5. PMID 8584017, 9784915, 10479480.
- 7-palmitoleic acid + ATP + CoA -> 7-hexadecenoyl-CoA + AMP + PPi in the cytosol. MAR00233 (EC 6.2.1.3), encoded by ACSL4 or ACSBG1 or ACSL3 or ACSBG2 or SLC27A2 or ACSL1 or ACSL6 or ACSL5.
- ATP + CoA + margaric acid -> AMP + heptadecanoyl-CoA + PPi in the cytosol. MAR00237 (EC 6.2.1.3), encoded by ACSL4 or ACSBG1 or ACSL3 or ACSBG2 or SLC27A2 or ACSL1 or ACSL6 or ACSL5.
- (10Z)-heptadecenoic acid + ATP + CoA -> (10Z)-heptadecenoyl-CoA + AMP + PPi in the cytosol. MAR00241 (EC 6.2.1.3), encoded by ACSL4 or ACSBG1 or ACSL3 or ACSBG2 or SLC27A2 or ACSL1 or ACSL6 or ACSL5.
- 9-heptadecylenic acid + ATP + CoA -> 9-heptadecenoyl-CoA + AMP + PPi in the cytosol. MAR00245 (EC 6.2.1.3), encoded by ACSL4 or ACSBG1 or ACSL3 or ACSBG2 or SLC27A2 or ACSL1 or ACSL6 or ACSL5.
- ATP + CoA + stearate -> AMP + PPi + stearoyl-CoA in the cytosol. MAR00249 (EC 6.2.1.3), encoded by ACSL4 or ACSBG1 or ACOT2 or ACSL3 or ACSBG2 or SLC27A2 or ACSL1 or ACSL6 or ACOT4 or ACSL5. PMID 8584017.
- (13Z)-octadecenoic acid + ATP + CoA -> (13Z)-octadecenoyl-CoA + AMP + PPi in the cytosol. MAR00255 (EC 6.2.1.3), encoded by ACSL4 or ACSBG1 or ACSL3 or ACSBG2 or SLC27A2 or ACSL1 or ACSL6 or ACSL5.
- ATP + cis-vaccenic acid + CoA -> AMP + cis-vaccenoyl-CoA + PPi in the cytosol. MAR00259 (EC 6.2.1.3), encoded by ACSL4 or ACSBG1 or ACSL3 or ACSBG2 or SLC27A2 or ACSL1 or ACSL6 or ACSL5.
- ATP + CoA + oleate -> AMP + oleoyl-CoA + PPi in the cytosol. MAR00263 (EC 6.2.1.3), encoded by ACSL4 or ACSBG1 or ACSL3 or ACSBG2 or SLC27A2 or ACSL1 or ACSL6 or ACSL5. PMID 8584017.
- ATP + CoA + elaidate -> (9E)-octadecenoyl-CoA + AMP + PPi in the cytosol. MAR00267 (EC 6.2.1.3), encoded by ACSL4 or ACSBG1 or ACSL3 or ACSBG2 or SLC27A2 or ACSL1 or ACSL6 or ACSL5.
- (7Z)-octadecenoic acid + ATP + CoA -> (13Z)-octadecenoyl-CoA + AMP + PPi in the cytosol. MAR00271 (EC 6.2.1.3), encoded by ACSL4 or ACSBG1 or ACSL3 or ACSBG2 or SLC27A2 or ACSL1 or ACSL6 or ACSL5.
- (6Z,9Z)-octadecadienoic acid + ATP + CoA -> (6Z,9Z)-octadecadienoyl-CoA + AMP + PPi in the cytosol. MAR00275 (EC 6.2.1.3), encoded by ACSL4 or ACSBG1 or ACSL3 or ACSBG2 or SLC27A2 or ACSL1 or ACSL6 or ACSL5.
- ATP + CoA + nonadecylic acid -> AMP + nonadecanoyl-CoA + PPi in the cytosol. MAR00279 (EC 6.2.1.3), encoded by ACSL4 or ACSBG1 or ACSL3 or ACSBG2 or SLC27A2 or ACSL1 or ACSL6 or ACSL5.
- ATP + CoA + eicosanoate -> AMP + eicosanoyl-CoA + PPi in the cytosol. MAR00283 (EC 6.2.1.3), encoded by ACSL4 or ACSBG1 or ACSL3 or ACSBG2 or SLC27A2 or ACSL1 or ACSL6 or ACSL5.
- (13Z)-eicosenoic acid + ATP + CoA -> (13Z)-eicosenoyl-CoA + AMP + PPi in the cytosol. MAR00289 (EC 6.2.1.3), encoded by ACSL4 or ACSBG1 or ACSL3 or ACSBG2 or SLC27A2 or ACSL1 or ACSL6 or ACSL5.
- ATP + cis-gondoic acid + CoA -> (11Z)-eicosenoyl-CoA + AMP + PPi in the cytosol. MAR00293 (EC 6.2.1.3), encoded by ACSL4 or ACSBG1 or ACSL3 or ACSBG2 or SLC27A2 or ACSL1 or ACSL6 or ACSL5.
- 9-eicosenoic acid + ATP + CoA -> 9-eicosenoyl-CoA + AMP + PPi in the cytosol. MAR00297 (EC 6.2.1.3), encoded by ACSL4 or ACSBG1 or ACSL3 or ACSBG2 or SLC27A2 or ACSL1 or ACSL6 or ACSL5.
- 8,11-eicosadienoic acid + ATP + CoA -> (8Z,11Z)-eicosadienoyl-CoA + AMP + PPi in the cytosol. MAR00301 (EC 6.2.1.3), encoded by ACSL4 or ACSBG1 or ACSL3 or ACSBG2 or SLC27A2 or ACSL1 or ACSL6 or ACSL5.
- ATP + CoA + mead acid -> (5Z,8Z,11Z)-eicosatrienoyl-CoA + AMP + PPi in the cytosol. MAR00305 (EC 6.2.1.3), encoded by ACSL4 or ACSBG1 or ACSL3 or ACSBG2 or SLC27A2 or ACSL1 or ACSL6 or ACSL5.
- ATP + CoA + heneicosanoic acid -> AMP + heneicosanoyl-CoA + PPi in the cytosol. MAR00309 (EC 6.2.1.3), encoded by ACSL4 or ACSBG1 or ACSL3 or ACSBG2 or SLC27A2 or ACSL1 or ACSL6 or ACSL5.
- ATP + behenic acid + CoA -> AMP + docosanoyl-CoA + PPi in the cytosol. MAR00313 (EC 6.2.1.3), encoded by ACSL4 or ACSBG1 or ACSL3 or ACSBG2 or SLC27A2 or ACSL1 or ACSL6 or ACSL5.
- ATP + cis-erucic acid + CoA -> (13Z)-docosenoyl-CoA + AMP + PPi in the cytosol. MAR00319 (EC 6.2.1.3), encoded by ACSL4 or ACSBG1 or ACSL3 or ACSBG2 or SLC27A2 or ACSL1 or ACSL6 or ACSL5.
- ATP + cis-cetoleic acid + CoA -> (11Z)-docosenoyl-CoA + AMP + PPi in the cytosol. MAR00323 (EC 6.2.1.3), encoded by ACSL4 or ACSBG1 or ACSL3 or ACSBG2 or SLC27A2 or ACSL1 or ACSL6 or ACSL5.
- ATP + CoA + tricosanoic acid -> AMP + PPi + tricosanoyl-CoA in the cytosol. MAR00327 (EC 6.2.1.3), encoded by ACSL4 or ACSBG1 or ACSL3 or ACSBG2 or SLC27A2 or ACSL1 or ACSL6 or ACSL5.
- ATP + CoA + lignocerate -> AMP + PPi + tetracosanoyl-CoA in the cytosol. MAR00331 (EC 6.2.1.3), encoded by ACSL4 or ACSBG1 or ACSL3 or ACSBG2 or SLC27A2 or ACSL1 or ACSL6 or ACSL5.
- ATP + CoA + nervonic acid -> (15Z)-tetracosenoyl-CoA + AMP + PPi in the cytosol. MAR00337 (EC 6.2.1.3), encoded by ACSL4 or ACSBG1 or ACSL3 or ACSBG2 or SLC27A2 or ACSL1 or ACSL6 or ACSL5.
- ATP + cerotic acid + CoA -> AMP + hexacosanoyl-CoA + PPi in the cytosol. MAR00341 (EC 6.2.1.3), encoded by ACSL4 or ACSBG1 or ACSL3 or ACSBG2 or SLC27A2 or ACSL1 or ACSL6 or ACSL5.
- ATP + CoA + ximenic acid -> AMP + hexacosenoyl-CoA + PPi in the cytosol. MAR00345 (EC 6.2.1.3), encoded by ACSL4 or ACSBG1 or ACSL3 or ACSBG2 or SLC27A2 or ACSL1 or ACSL6 or ACSL5.
- ATP + CoA + linolenate -> AMP + linolenoyl-CoA + PPi in the cytosol. MAR00349 (EC 6.2.1.3), encoded by ACSL4 or ACSBG1 or ACSL3 or ACSBG2 or SLC27A2 or ACSL1 or ACSL6 or ACSL5.
- ATP + CoA + stearidonic acid -> (6Z,9Z,12Z,15Z)-octadecatetraenoyl-CoA + AMP + PPi in the cytosol. MAR00353 (EC 6.2.1.3), encoded by ACSL4 or ACSBG1 or ACSL3 or ACSBG2 or SLC27A2 or ACSL1 or ACSL6 or ACSL5.
- ATP + CoA + omega-3-arachidonic acid -> (8Z,11Z,14Z,17Z)-eicosatetraenoyl-CoA + AMP + PPi in the cytosol. MAR00357 (EC 6.2.1.3), encoded by ACSL4 or ACSBG1 or ACSL3 or ACSBG2 or SLC27A2 or ACSL1 or ACSL6 or ACSL5.
- ATP + CoA + EPA -> (5Z,8Z,11Z,14Z,17Z)-eicosapentaenoyl-CoA + AMP + PPi in the cytosol. MAR00361 (EC 6.2.1.3), encoded by ACSL4 or ACSBG1 or ACSL3 or ACSBG2 or SLC27A2 or ACSL1 or ACSL6 or ACSL5. PMID 10479480, 9784915.
- ATP + CoA + DPA -> (7Z,10Z,13Z,16Z,19Z)-docosapentaenoyl-CoA + AMP + PPi in the cytosol. MAR00365 (EC 6.2.1.3), encoded by ACSL4 or ACSBG1 or ACSL3 or ACSBG2 or SLC27A2 or ACSL1 or ACSL6 or ACSL5.
- (9Z,12Z,15Z,18Z,21Z)-TPA + ATP + CoA -> (9Z,12Z,15Z,18Z,21Z)-tetracosapentaenoyl-CoA + AMP + PPi in the cytosol. MAR00369 (EC 6.2.1.3), encoded by ACSL4 or ACSBG1 or ACSL3 or ACSBG2 or SLC27A2 or ACSL1 or ACSL6 or ACSL5.
- (6Z,9Z,12Z,15Z,18Z,21Z)-THA + ATP + CoA -> (6Z,9Z,12Z,15Z,18Z,21Z)-tetracosahexaenoyl-CoA + AMP + PPi in the cytosol. MAR00373 (EC 6.2.1.3), encoded by ACSL4 or ACSBG1 or ACSL3 or ACSBG2 or SLC27A2 or ACSL1 or ACSL6 or ACSL5. PMID 9784915.
- ATP + CoA + DHA -> (4Z,7Z,10Z,13Z,16Z,19Z)-docosahexaenoyl-CoA + AMP + PPi in the cytosol. MAR00377 (EC 6.2.1.3), encoded by ACSL4 or ACSBG1 or ACSL3 or ACSBG2 or SLC27A2 or ACSL1 or ACSL6 or ACSL5.
- (11Z,14Z,17Z)-eicosatrienoic acid + ATP + CoA -> (11Z,14Z,17Z)-eicosatrienoyl-CoA + AMP + PPi in the cytosol. MAR00381 (EC 6.2.1.3), encoded by ACSL4 or ACSBG1 or ACSL3 or ACSBG2 or SLC27A2 or ACSL1 or ACSL6 or ACSL5.
- 13,16,19-docosatrienoic acid + ATP + CoA -> 13,16,19-docosatrienoyl-CoA + AMP + PPi in the cytosol. MAR00385 (EC 6.2.1.3), encoded by ACSL4 or ACSBG1 or ACSL3 or ACSBG2 or SLC27A2 or ACSL1 or ACSL6 or ACSL5.
- 10,13,16,19-docosatetraenoic acid + ATP + CoA -> 10,13,16,19-docosatetraenoyl-CoA + AMP + PPi in the cytosol. MAR00389 (EC 6.2.1.3), encoded by ACSL4 or ACSBG1 or ACSL3 or ACSBG2 or SLC27A2 or ACSL1 or ACSL6 or ACSL5.
- 12,15,18,21-tetracosatetraenoic acid + ATP + CoA -> 12,15,18,21-tetracosatetraenoyl-CoA + AMP + PPi in the cytosol. MAR00393 (EC 6.2.1.3), encoded by ACSL4 or ACSBG1 or ACSL3 or ACSBG2 or SLC27A2 or ACSL1 or ACSL6 or ACSL5.
- ATP + CoA + linoleate -> AMP + linoleoyl-CoA + PPi in the cytosol. MAR00397 (EC 6.2.1.3), encoded by ACSL4 or ACSBG1 or ACSL3 or ACSBG2 or SLC27A2 or ACSL1 or ACSL6 or ACSL5. PMID 8584017.
- ATP + CoA + gamma-linolenate -> AMP + gamma-linolenoyl-CoA + PPi in the cytosol. MAR00401 (EC 6.2.1.3), encoded by ACSL4 or ACSBG1 or ACSL3 or ACSBG2 or SLC27A2 or ACSL1 or ACSL6 or ACSL5. PMID 8584017.
- ATP + CoA + dihomo-gamma-linolenate -> AMP + dihomo-gamma-linolenoyl-CoA + PPi in the cytosol. MAR00405 (EC 6.2.1.3), encoded by ACSL4 or ACSBG1 or ACSL3 or ACSBG2 or SLC27A2 or ACSL1 or ACSL6 or ACSL5.
- arachidonate + ATP + CoA -> AMP + arachidonyl-CoA + PPi in the cytosol. Arachidonate:CoA ligase (AMP-forming) (EC 6.2.1.3), encoded by ACSL4 or ACSBG1 or ACSL3 or ACSBG2 or SLC27A2 or ACSL1 or ACSL6 or ACSL5. PMID 8584017, 12525535, 11889465.
- adrenic acid + ATP + CoA -> (7Z,10Z,13Z,16Z)-docosatetraenoyl-CoA + AMP + PPi in the cytosol. MAR00413 (EC 6.2.1.3), encoded by ACSL4 or ACSBG1 or ACSL3 or ACSBG2 or SLC27A2 or ACSL1 or ACSL6 or ACSL5.
- (9Z,12Z,15Z,18Z)-TTA + ATP + CoA -> (9Z,12Z,15Z,18Z)-tetracosatetraenoyl-CoA + AMP + PPi in the cytosol. MAR00417 (EC 6.2.1.3), encoded by ACSL4 or ACSBG1 or ACSL3 or ACSBG2 or SLC27A2 or ACSL1 or ACSL6 or ACSL5.
- (6Z,9Z,12Z,15Z,18Z)-TPA + ATP + CoA -> (6Z,9Z,12Z,15Z,18Z)-tetracosapentaenoyl-CoA + AMP + PPi in the cytosol. MAR00421 (EC 6.2.1.3), encoded by ACSL4 or ACSBG1 or ACSL3 or ACSBG2 or SLC27A2 or ACSL1 or ACSL6 or ACSL5. PMID 10479480, 9784915.
- (4Z,7Z,10Z,13Z,16Z)-DPA + ATP + CoA -> (4Z,7Z,10Z,13Z,16Z)-docosapentaenoyl-CoA + AMP + PPi in the cytosol. MAR00425 (EC 6.2.1.3), encoded by ACSL4 or ACSBG1 or ACSL3 or ACSBG2 or SLC27A2 or ACSL1 or ACSL6 or ACSL5.
- (11Z,14Z)-eicosadienoic acid + ATP + CoA -> (11Z,14Z)-eicosadienoyl-CoA + AMP + PPi in the cytosol. MAR00429 (EC 6.2.1.3), encoded by ACSL4 or ACSBG1 or ACSL3 or ACSBG2 or SLC27A2 or ACSL1 or ACSL6 or ACSL5.
- (13Z,16Z)-docosadienoic acid + ATP + CoA -> (13Z,16Z)-docosadienoyl-CoA + AMP + PPi in the cytosol. MAR00433 (EC 6.2.1.3), encoded by ACSL4 or ACSBG1 or ACSL3 or ACSBG2 or SLC27A2 or ACSL1 or ACSL6 or ACSL5.
- 10,13,16-docosatriynoic acid + ATP + CoA -> 10,13,16-docosatrienoyl-CoA + AMP + PPi in the cytosol. MAR00437 (EC 6.2.1.3), encoded by ACSL4 or ACSBG1 or ACSL3 or ACSBG2 or SLC27A2 or ACSL1 or ACSL6 or ACSL5.